One subsystem of Path2Models BMID000000142662, a genome-scale metabolic model of Corynebacterium pseudotuberculosis (strain I19): 1 reaction and 1 gene.
The model assigns no subsystems; reactions are grouped by the KEGG pathway of their KEGG reaction, so a group may be only a fragment of its pathway. Arrows are two-way because the pipeline did not curate directions.

1. delta2-isopentenyl-diphosphate:tRNA isopentenyltransferase, EC 2.5.1.75, 2.5.1.8
   Dimethylallyl diphosphate + polynucleotide ⇌ diphosphate(3-) + tRNA containing 6-isopentenyladenosine  (intracellular)
   Genes: CpI19_1246

Subsystem: Zeatin biosynthesis